One subsystem of Volvox_carteri_SEED_model (dengxiao01/model_contorl), a genome-scale metabolic model of Volvox carteri: 6 reactions.
The model file names no subsystems; reactions are grouped by the subsystem or pathway that their identifiers have in BiGG, VMH, KEGG or MetaCyc, so a group may be only a fragment of its pathway.

- NADPH + O2 + H+ + Palmitate => H2O + NADP + 16-Hydroxypalmitate in the cytosol_0. Hexadecanoic acid:fatty acid omega-hydroxylase (EC 1.14.-.-, 1.14.13.-), encoded by unknown gene.
- NADPH + O2 + H+ + Palmitate => H2O + NADP + 16-Hydroxypalmitate in the endoplasmic_Reticulum_0. Hexadecanoic acid:fatty acid omega-hydroxylase (EC 1.14.-.-, 1.14.13.-), encoded by unknown gene.
- NADPH + O2 + H+ + 8-(3-octyloxiran-2-yl)octanoate => H2O + NADP + 18,9(10)-HEpSTA(1-) in the cytosol_0. cis 9 10 epoxystearate NADPH oxygen oxidoreductase 18 hydroxylating (EC 1.14.-.-, 1.14.13.-), encoded by unknown gene.
- NADPH + O2 + H+ + 8-(3-octyloxiran-2-yl)octanoate => H2O + NADP + 18,9(10)-HEpSTA(1-) in the endoplasmic_Reticulum_0. cis 9 10 epoxystearate NADPH oxygen oxidoreductase 18 hydroxylating r0 (EC 1.14.-.-, 1.14.13.-), encoded by unknown gene.
- NADPH + O2 + H+ + 9,10-Dihydroxystearic acid => H2O + NADP + 9,10,18-Trihydroxystearate in the cytosol_0. 9,10-dihydroxystearate,NADPH:oxygen oxidoreductase (18-hydroxylating) (EC 1.14.-.-, 1.14.13.-), encoded by unknown gene.
- NADPH + O2 + H+ + 9,10-Dihydroxystearic acid => H2O + NADP + 9,10,18-Trihydroxystearate in the endoplasmic_Reticulum_0. 9,10-dihydroxystearate,NADPH:oxygen oxidoreductase (18-hydroxylating) (EC 1.14.-.-, 1.14.13.-), encoded by unknown gene.

Subsystem: Cutin, suberine and wax biosynthesis